Cardiolipin Biosynthesis CL(18:1(11Z)/22:5(4Z,7Z,10Z,13Z,16Z)/18:1(9Z)/18:1(11Z)) (SMP0028763, PW029640)

Organism: Homo sapiens
Category: Metabolic

Reactions and transport:
1. NADH + Dihydroxyacetone phosphate + Hydrogen Ion => NAD + Glycerol 3-phosphate; enzyme: Glycerol-3-phosphate dehydrogenase [NAD(+)], cytoplasmic (GPD1)
2. Glycerol 3-phosphate + cis-Vaccenoyl-CoA => Coenzyme A + LPA(18:1(11Z)/0:0); enzyme: Glycerol-3-phosphate acyltransferase 1, mitochondrial (GPAM)
3. Osbondoyl-CoA + LPA(18:1(11Z)/0:0) => Coenzyme A + PA(18:1(11Z)/22:5(4Z,7Z,10Z,13Z,16Z)); enzyme: 1-acyl-sn-glycerol-3-phosphate acyltransferase epsilon (AGPAT5)
4. Cytidine triphosphate + PA(18:1(11Z)/22:5(4Z,7Z,10Z,13Z,16Z)) => CDP-DG(18:1(11Z)/22:5(4Z,7Z,10Z,13Z,16Z)) + Pyrophosphate; enzyme: Phosphatidate cytidylyltransferase 2 (CDS2); EC 2.7.7.41
5. CDP-DG(18:1(11Z)/22:5(4Z,7Z,10Z,13Z,16Z)) + Glycerol 3-phosphate => Cytidine monophosphate + PGP(18:1(11Z)/22:5(4Z,7Z,10Z,13Z,16Z)); enzyme: CDP-diacylglycerol--glycerol-3-phosphate 3-phosphatidyltransferase, mitochondrial (PGS1); EC 2.7.8.5
6. Water + PGP(18:1(11Z)/22:5(4Z,7Z,10Z,13Z,16Z)) => PG(18:1(11Z)/22:5(4Z,7Z,10Z,13Z,16Z)) + Phosphate; enzyme: Phosphatidylglycerophosphatase and protein-tyrosine phosphatase 1 (PTPMT1)
7. PG(18:1(11Z)/22:5(4Z,7Z,10Z,13Z,16Z)) + CDP-DG(18:1(9Z)/18:1(11Z)) => Cytidine monophosphate + CL(18:1(11Z)/22:5(4Z,7Z,10Z,13Z,16Z)/18:1(9Z)/18:1(11Z)); enzyme: Cardiolipin synthase (CRLS1)

Linked pathways:
Glycolysis via Dihydroxyacetone phosphate

Proteins:
Phosphatidate cytidylyltransferase 2 (CDS2, O95674); Cardiolipin synthase (CRLS1, Q9UJA2); CDP-diacylglycerol--glycerol-3-phosphate 3-phosphatidyltransferase, mitochondrial (PGS1, Q32NB8); Glycerol-3-phosphate acyltransferase 1, mitochondrial (GPAM, Q9HCL2); Glycerol-3-phosphate dehydrogenase [NAD(+)], cytoplasmic (GPD1, P21695); Phosphatidylglycerophosphatase and protein-tyrosine phosphatase 1 (PTPMT1, Q8WUK0); 1-acyl-sn-glycerol-3-phosphate acyltransferase epsilon (AGPAT5, Q9NUQ2)

Metabolites:
CDP-DG(18:1(11Z)/22:5(4Z,7Z,10Z,13Z,16Z)); CDP-DG(18:1(9Z)/18:1(11Z)); CL(18:1(11Z)/22:5(4Z,7Z,10Z,13Z,16Z)/18:1(9Z)/18:1(11Z)); Coenzyme A; Cytidine monophosphate; Cytidine triphosphate; Dihydroxyacetone phosphate; Glycerol 3-phosphate; Hydrogen Ion; LPA(18:1(11Z)/0:0); NAD; NADH; Osbondoyl-CoA; PA(18:1(11Z)/22:5(4Z,7Z,10Z,13Z,16Z)); PG(18:1(11Z)/22:5(4Z,7Z,10Z,13Z,16Z)); PGP(18:1(11Z)/22:5(4Z,7Z,10Z,13Z,16Z)); Phosphate; Pyrophosphate; Water; cis-Vaccenoyl-CoA

Description:
Cardiolipin (CL) is an important component of the inner mitochondrial membrane where it constitutes about 20% of the total lipid composition. It is essential for the optimal function of numerous enzymes that are involved in mitochondrial energy metabolism. (Wikipedia) Cardiolipin biosynthesis occurs mainly in the mitochondria, but there also exists an alternative synthesis route for CDP-diacylglycerol that takes place in the endoplasmic reticulum. This second route may supplement this pathway. All membrane-localized enzymes are coloured dark green in the image. First, dihydroxyacetone phosphate (or glycerone phosphate) from glycolysis is used by the cytosolic enzyme glycerol-3-phosphate dehydrogenase [NAD(+)] to synthesize sn-glycerol 3-phosphate. Second, the mitochondrial outer membrane enzyme glycerol-3-phosphate acyltransferase esterifies an acyl-group to the sn-1 position of sn-glycerol 3-phosphate to form 1-acyl-sn-glycerol 3-phosphate (lysophosphatidic acid or LPA). Third, the enzyme 1-acyl-sn-glycerol-3-phosphate acyltransferase converts LPA into phosphatidic acid (PA or 1,2-diacyl-sn-glycerol 3-phosphate) by esterifying an acyl-group to the sn-2 position of the glycerol backbone. PA is then transferred to the inner mitochondrial membrane to continue cardiolipin synthesis. Fourth, magnesium-dependent phosphatidate cytidylyltransferase catalyzes the conversion of PA into CDP-diacylglycerol. Fifth, CDP-diacylglycerol--glycerol-3-phosphate 3-phosphatidyltransferase synthesizes phosphatidylglycerophosphate (PGP). Sixth, phosphatidylglycerophosphatase and protein-tyrosine phosphatase dephosphorylates PGP to form phosphatidylglycerol (PG). Last, cardiolipin synthase catalyzes the synthesis of cardiolipin by transferring a phosphatidyl group from a second CDP-diacylglycerol to PG. It requires a divalent metal cation cofactor.

References:
PMID 16678169, PMID 21173190, PMID 22409430, PMID 18238778, PMID 16460752, PMID 24549054, PMID 7772607, PMID 14702039, PMID 17974005